Pathway: Degradation of aromatic compounds - Candidatus Nucleicultrix amoebiphila
KEGG pathway naf01220
Organism: Candidatus Nucleicultrix amoebiphila (Prokaryotes > Bacteria > Alphaproteobacteria > Nucleicultrix)
Projected from a reference pathway through KEGG orthologs, so not all of it need apply to this organism.
Class: Pathway map

Reactions
* Cyclohexanol => Cyclohexanone. Cyclohexanone + NADH + H+ <=> Cyclohexanol + NAD+ (R02229, EC 1.1.1.163). Catalysed by cyclopentanol dehydrogenase: GQ61_01095.
